L-isoleucine biosynthesis IV in an organism or community that the file does not name
Subsystem of A_muciniphila_BAA835 (cumbof/muODE), a genome-scale metabolic model of an organism or community that the file does not name. It holds 15 reactions and 5 genes.

- 2-Oxoglutarate + L-Leucine ⇌ L-Glutamate + 4MOP in the cytosol. L-Leucine:2-oxoglutarate aminotransferase (EC 2.6.1.42), encoded by NC_010655_1_728. KEGG R01090; MetaNetX MNXR96229.
- 2-Oxoglutarate + L-Valine ⇌ L-Glutamate + 3-Methyl-2-oxobutanoate in the cytosol. L-Valine:2-oxoglutarate aminotransferase (EC 2.6.1.42), encoded by NC_010655_1_728. KEGG R01214; MetaNetX MNXR96230.
- 2-Oxoglutarate + L-Isoleucine ⇌ L-Glutamate + 3MOP in the cytosol. L-Isoleucine:2-oxoglutarate aminotransferase (EC 2.6.1.42), encoded by NC_010655_1_728. KEGG R02199; MetaNetX MNXR96228.
- 2,3-Dihydroxy-isovalerate → H2O + 3-Methyl-2-oxobutanoate in the cytosol. 2,3-Dihydroxy-3-methylbutanoate hydro-lyase (EC 4.2.1.9), encoded by NC_010655_1_1115. KEGG R01209; MetaNetX MNXR106867.
- (2R)-2,3-dihydroxy-3-methylbutanoate → H2O + 3-Methyl-2-oxobutanoate in the cytosol. (R)-2,3-Dihydroxy-3-methylbutanoate hydro-lyase (EC 4.2.1.9), encoded by NC_010655_1_1115.
- H+ + 2 Pyruvate → CO2 + ALCTT in the cytosol. pyruvate:pyruvate acetaldehydetransferase (decarboxylating) (EC 2.2.1.6), encoded by NC_010655_1_1653. KEGG R00006; MetaNetX MNXR106335.
- ALCTT + TPP ⇌ Pyruvate + 2-Hydroxyethyl-ThPP in the cytosol. 2-Acetolactate pyruvate-lyase (carboxylating) (EC 2.2.1.6), encoded by NC_010655_1_1653. KEGG R03050; MetaNetX MNXR107912.
- H+ + Pyruvate + TPP → CO2 + 2-Hydroxyethyl-ThPP in the cytosol. pyruvate:thiamin diphosphate acetaldehydetransferase (decarboxylating) (EC 2.2.1.6), encoded by NC_010655_1_1653 and NC_010655_1_889. KEGG R00014; MetaNetX MNXR102428.
- 2-Hydroxyethyl-ThPP + 2-Oxobutyrate ⇌ TPP + 2-Aceto-2-hydroxybutanoate in the cytosol. (S)-2-Aceto-2-hydroxybutanoate pyruvate-lyase (carboxylating) (EC 2.2.1.6), encoded by NC_010655_1_1653.
- TPP + (2S)-2-hydroxy-2-methyl-3-oxobutanoate ⇌ Pyruvate + 2-Hydroxyethyl-ThPP in the cytosol. (S)-2-Acetolactate pyruvate-lyase (carboxylating) (EC 2.2.1.6), encoded by NC_010655_1_1653.
- H+ + Pyruvate + 2-Oxobutyrate → CO2 + 2-Aceto-2-hydroxybutanoate in the cytosol. pyruvate:2-oxobutanoate acetaldehydetransferase (decarboxylating) (EC 2.2.1.6), encoded by NC_010655_1_1653.
- H+ + NADPH + 2-Aceto-2-hydroxybutanoate ⇌ NADP + 2,3-Dihydroxy-3-methylvalerate in the cytosol. ketol-acid reductoisomerase (2-Acetolactate) (EC 1.1.1.86), encoded by NC_010655_1_1180.
- 2,3-Dihydroxy-3-methylvalerate → H2O + 3MOP in the cytosol. (R)-2,3-Dihydroxy-3-methylpentanoate hydro-lyase (EC 4.2.1.9), encoded by NC_010655_1_1115.
- 2,3-Dihydroxy-3-methylvalerate → H2O + (R)-2-Oxo-3-methylpentanoate in the cytosol. dihydroxy-acid dehydratase (2,3-dihydroxy-3-methylpentanoate) (EC 4.2.1.9), encoded by NC_010655_1_1115.
- H+ + 2 Pyruvate → CO2 + (2S)-2-hydroxy-2-methyl-3-oxobutanoate in the cytosol. pyruvate:pyruvate acetaldehydetransferase (decarboxylating) (EC 2.2.1.6), encoded by NC_010655_1_1653.